Pathway: Carbon metabolism - Edwardsiella sp. LADL05-105
KEGG pathway edl01200
Organism: Edwardsiella sp. LADL05-105 (Prokaryotes > Bacteria > Enterobacteria > Edwardsiella)
Genes are placed on KEGG's reference pathway by orthology. The organism may not use every step.
Class: Pathway map

Pentose phosphate pathway (Pentose phosphate cycle) (module M00004, complete in this genome):
1. beta-D-Glucose 6-phosphate => D-Glucono-1,5-lactone 6-phosphate. beta-D-Glucose 6-phosphate + NADP+ <=> D-Glucono-1,5-lactone 6-phosphate + NADPH + H+ (R02736, EC 1.1.1.363, 1.1.1.49). Catalysed by glucose-6-phosphate 1-dehydrogenase: zwf (AAZ33_07535). Alternatively: beta-D-Glucose 6-phosphate + NAD+ <=> D-Glucono-1,5-lactone 6-phosphate + NADH + H+ (R10907, EC 1.1.1.363). Catalysed by glucose-6-phosphate 1-dehydrogenase: zwf.
2. D-Glucono-1,5-lactone 6-phosphate => 6-Phospho-D-gluconate. D-Glucono-1,5-lactone 6-phosphate + H2O <=> 6-Phospho-D-gluconate (R02035, EC 3.1.1.31). Catalysed by 6-phosphogluconolactonase: pgl (AAZ33_07540).
3. 6-Phospho-D-gluconate => D-Ribulose 5-phosphate. 6-Phospho-D-gluconate + NADP+ <=> D-Ribulose 5-phosphate + CO2 + NADPH + H+ (R01528, EC 1.1.1.44). Catalysed by 6-phosphogluconate dehydrogenase: gndA (AAZ33_06235). Alternatively: 6-Phospho-D-gluconate + NAD+ <=> D-Ribulose 5-phosphate + CO2 + NADH + H+ (R10221, EC 1.1.1.343). Catalysed by 6-phosphogluconate dehydrogenase: gndA.
4. D-Ribulose 5-phosphate <=> D-Xylulose 5-phosphate (R01529, EC 5.1.3.1). Catalysed by ribulose-phosphate 3-epimerase: rpe (AAZ33_17015).
5. From the product of step 3: D-Ribulose 5-phosphate <=> D-Ribose 5-phosphate. D-Ribose 5-phosphate <=> D-Ribulose 5-phosphate (R01056, EC 5.3.1.6). Catalysed by ribose 5-phosphate isomerase A: rpiA (AAZ33_15665); ribose 5-phosphate isomerase B: rpiB (AAZ33_05790).
6. D-Ribose 5-phosphate + D-Xylulose 5-phosphate <=> Sedoheptulose 7-phosphate + D-Glyceraldehyde 3-phosphate. Sedoheptulose 7-phosphate + D-Glyceraldehyde 3-phosphate <=> D-Ribose 5-phosphate + D-Xylulose 5-phosphate (R01641, EC 2.2.1.1). Catalysed by transketolase: AAZ33_06430, AAZ33_06435, tkt (AAZ33_15705).
7. Sedoheptulose 7-phosphate + D-Glyceraldehyde 3-phosphate <=> D-Erythrose 4-phosphate + D-Fructose 6-phosphate (R08575, EC 2.2.1.2). Catalysed by transaldolase: tal (AAZ33_02700).
8. D-Erythrose 4-phosphate + D-Xylulose 5-phosphate <=> D-Fructose 6-phosphate + D-Glyceraldehyde 3-phosphate. D-Fructose 6-phosphate + D-Glyceraldehyde 3-phosphate <=> D-Erythrose 4-phosphate + D-Xylulose 5-phosphate (R01067, EC 2.2.1.1). Catalysed by transketolase: AAZ33_06430, AAZ33_06435, tkt.
9. D-Fructose 6-phosphate <=> alpha-D-Glucose 6-phosphate. alpha-D-Glucose 6-phosphate <=> D-Fructose 6-phosphate (R13199, EC 5.3.1.9). Catalysed by glucose-6-phosphate isomerase: pgi (AAZ33_00950).
10. alpha-D-Glucose 6-phosphate <=> beta-D-Glucose 6-phosphate (R02739, EC 5.3.1.9). Catalysed by glucose-6-phosphate isomerase: pgi.

Glycolysis (Embden-Meyerhof pathway), glucose => pyruvate (module M00001, complete in this genome):
1. alpha-D-Glucose => alpha-D-Glucose 6-phosphate. ATP + alpha-D-Glucose <=> ADP + alpha-D-Glucose 6-phosphate (R01786, EC 2.7.1.2). Catalysed by glucokinase: glk (AAZ33_04280), glk (AAZ33_05985).
2. alpha-D-Glucose 6-phosphate <=> D-Fructose 6-phosphate. Reaction R13199 (pgi), as in step 9 of module M00004.
3. D-Fructose 6-phosphate => D-Fructose 1,6-bisphosphate. ATP + D-Fructose 6-phosphate <=> ADP + D-Fructose 1,6-bisphosphate (R00756, EC 2.7.1.11). Catalysed by 6-phosphofructokinase 1: pfkA (AAZ33_17865); 6-phosphofructokinase 2: pfkB (AAZ33_09310).
4. D-Fructose 1,6-bisphosphate <=> Glycerone phosphate + D-Glyceraldehyde 3-phosphate (R01068, EC 4.1.2.13). Catalysed by fructose-bisphosphate aldolase, class II: fbaA (AAZ33_15690).
5. Glycerone phosphate <=> D-Glyceraldehyde 3-phosphate. D-Glyceraldehyde 3-phosphate <=> Glycerone phosphate (R01015, EC 5.3.1.1). Catalysed by triosephosphate isomerase (TIM): tpiA (AAZ33_17860).
6. D-Glyceraldehyde 3-phosphate <=> 3-Phospho-D-glyceroyl phosphate. D-Glyceraldehyde 3-phosphate + Orthophosphate + NAD+ <=> 3-Phospho-D-glyceroyl phosphate + NADH + H+ (R01061, EC 1.2.1.12). Catalysed by glyceraldehyde 3-phosphate dehydrogenase (phosphorylating): gapA (AAZ33_07710).
7. 3-Phospho-D-glyceroyl phosphate <=> 3-Phospho-D-glycerate. ATP + 3-Phospho-D-glycerate <=> ADP + 3-Phospho-D-glyceroyl phosphate (R01512, EC 2.7.2.3). Catalysed by phosphoglycerate kinase: pgk (AAZ33_15695).
8. 3-Phospho-D-glycerate <=> 2-Phospho-D-glycerate. 2-Phospho-D-glycerate <=> 3-Phospho-D-glycerate (R01518, EC 5.4.2.11, 5.4.2.12). Catalysed by 2,3-bisphosphoglycerate-dependent phosphoglycerate mutase: gpmA (AAZ33_13560); 2,3-bisphosphoglycerate-independent phosphoglycerate mutase: gpmM (AAZ33_17920); 2,3-bisphosphoglycerate-dependent phosphoglycerate mutase: gpmB (AAZ33_02565).
9. 2-Phospho-D-glycerate <=> Phosphoenolpyruvate. 2-Phospho-D-glycerate <=> Phosphoenolpyruvate + H2O (R00658, EC 4.2.1.11). Catalysed by enolase 1/2/3: eno (AAZ33_12135), eno (AAZ33_14310).
10. Phosphoenolpyruvate => Pyruvate. ATP + Pyruvate <=> ADP + Phosphoenolpyruvate (R00200, EC 2.7.1.40). Catalysed by pyruvate kinase: pyk (AAZ33_07525), pykF (AAZ33_09420).

Citrate cycle (TCA cycle, Krebs cycle) (module M00009, complete in this genome):
1. Acetyl-CoA + Oxaloacetate <=> Citrate. Citrate + CoA <=> Acetyl-CoA + H2O + Oxaloacetate (R00351, EC 2.3.3.1). Catalysed by citrate synthase: AAZ33_13690.
2. Citrate => Isocitrate. Citrate <=> cis-Aconitate + H2O (R01325, EC 4.2.1.3). Catalysed by aconitate hydratase 2 / 2-methylisocitrate dehydratase: acnB (AAZ33_03150). Then: Isocitrate <=> cis-Aconitate + H2O (R01900, EC 4.2.1.3). Catalysed by aconitate hydratase 2 / 2-methylisocitrate dehydratase: acnB. Alternatively: Citrate <=> Isocitrate (R01324, EC 4.2.1.3). Catalysed by aconitate hydratase 2 / 2-methylisocitrate dehydratase: acnB.
3. Isocitrate => 2-Oxoglutarate. Isocitrate + NADP+ <=> Oxalosuccinate + NADPH + H+ (R01899, EC 1.1.1.42). Catalysed by isocitrate dehydrogenase: icd (AAZ33_10895). Then: Oxalosuccinate <=> 2-Oxoglutarate + CO2 (R00268, EC 1.1.1.42). Catalysed by isocitrate dehydrogenase: icd. Alternatively: Isocitrate + NADP+ <=> 2-Oxoglutarate + CO2 + NADPH + H+ (R00267, EC 1.1.1.42). Catalysed by isocitrate dehydrogenase: icd.
4. 2-Oxoglutarate + Enzyme N6-(lipoyl)lysine => [Dihydrolipoyllysine-residue succinyltransferase] S-succinyldihydrolipoyllysine. 2-Oxoglutarate + Thiamin diphosphate <=> 3-Carboxy-1-hydroxypropyl-ThPP + CO2 (R00621, EC 1.2.4.2). Catalysed by 2-oxoglutarate dehydrogenase E1 component: sucA (AAZ33_13665). Then: 3-Carboxy-1-hydroxypropyl-ThPP + Enzyme N6-(lipoyl)lysine <=> [Dihydrolipoyllysine-residue succinyltransferase] S-succinyldihydrolipoyllysine + Thiamin diphosphate (R03316, EC 1.2.4.2). Catalysed by 2-oxoglutarate dehydrogenase E1 component: sucA. Alternatively: 2-Oxoglutarate + Enzyme N6-(lipoyl)lysine <=> [Dihydrolipoyllysine-residue succinyltransferase] S-succinyldihydrolipoyllysine + CO2 (R01700, EC 1.2.4.2). Catalysed by 2-oxoglutarate dehydrogenase E1 component: sucA.
5. [Dihydrolipoyllysine-residue succinyltransferase] S-succinyldihydrolipoyllysine => Succinyl-CoA + Enzyme N6-(dihydrolipoyl)lysine. Succinyl-CoA + Enzyme N6-(dihydrolipoyl)lysine <=> CoA + [Dihydrolipoyllysine-residue succinyltransferase] S-succinyldihydrolipoyllysine (R02570, EC 2.3.1.61). Catalysed by 2-oxoglutarate dehydrogenase E2 component (dihydrolipoamide succinyltransferase): odhB (AAZ33_13660).
6. Enzyme N6-(dihydrolipoyl)lysine => Enzyme N6-(lipoyl)lysine. Enzyme N6-(dihydrolipoyl)lysine + NAD+ <=> Enzyme N6-(lipoyl)lysine + NADH + H+ (R07618, EC 1.8.1.4). Catalysed by dihydrolipoyl dehydrogenase: lpdA (AAZ33_03140), AAZ33_18040.
7. Succinyl-CoA <=> Succinate. ATP + Succinate + CoA <=> ADP + Orthophosphate + Succinyl-CoA (R00405, EC 6.2.1.5). Catalysed by succinyl-CoA synthetase alpha subunit: sucD (AAZ33_13650); succinyl-CoA synthetase beta subunit: sucC (AAZ33_13655).
8. Succinate <=> Fumarate. Quinone + Succinate <=> Hydroquinone + Fumarate (R02164, EC 1.3.5.1). Catalysed by succinate dehydrogenase flavoprotein subunit: sdhA (AAZ33_13675); succinate dehydrogenase iron-sulfur subunit: AAZ33_13670; succinate dehydrogenase cytochrome b subunit: sdhC (AAZ33_13685); succinate dehydrogenase membrane anchor subunit: sdhD (AAZ33_13680); succinate dehydrogenase flavoprotein subunit: frdA (AAZ33_01525); succinate dehydrogenase iron-sulfur subunit: AAZ33_01520; succinate dehydrogenase subunit C: frdC (AAZ33_01515); succinate dehydrogenase subunit D: frdD (AAZ33_01510).
9. Fumarate <=> (S)-Malate. (S)-Malate <=> Fumarate + H2O (R01082, EC 4.2.1.2). Catalysed by fumarate hydratase, class I: AAZ33_11200; fumarate hydratase, class II: fumC (AAZ33_08230).
10. (S)-Malate <=> Oxaloacetate. (S)-Malate + NAD+ <=> Oxaloacetate + NADH + H+ (R00342, EC 1.1.1.37). Catalysed by malate dehydrogenase: mdh (AAZ33_01770).

Entner-Doudoroff pathway, glucose-6P => glyceraldehyde-3P + pyruvate (module M00008, complete in this genome):
1. beta-D-Glucose 6-phosphate => D-Glucono-1,5-lactone 6-phosphate. Reaction R02736 (zwf), as in step 1 of module M00004.
2. D-Glucono-1,5-lactone 6-phosphate => 6-Phospho-D-gluconate. Reaction R02035 (pgl), as in step 2 of module M00004.
3. 6-Phospho-D-gluconate => 2-Dehydro-3-deoxy-6-phospho-D-gluconate. 6-Phospho-D-gluconate <=> 2-Dehydro-3-deoxy-6-phospho-D-gluconate + H2O (R02036, EC 4.2.1.12). Catalysed by phosphogluconate dehydratase: edd (AAZ33_07545).
4. 2-Dehydro-3-deoxy-6-phospho-D-gluconate <=> D-Glyceraldehyde 3-phosphate + Pyruvate (R05605, EC 4.1.2.14). Catalysed by 2-dehydro-3-deoxyphosphogluconate aldolase / (4S)-4-hydroxy-2-oxoglutarate aldolase: AAZ33_07550.

Glycine cleavage system (module M00621, complete in this genome):
1. Glycine + Lipoylprotein <=> [Protein]-S8-aminomethyldihydrolipoyllysine + CO2 (R03425, EC 1.4.4.2). Catalysed by glycine cleavage system P protein (glycine dehydrogenase): gcvP (AAZ33_15615).
2. [Protein]-S8-aminomethyldihydrolipoyllysine + Tetrahydrofolate <=> Dihydrolipoylprotein + 5,10-Methylenetetrahydrofolate + Ammonia (R04125, EC 2.1.2.10). Catalysed by glycine cleavage system T protein (aminomethyltransferase): gcvT (AAZ33_15625).
3. Dihydrolipoylprotein => Lipoylprotein. Dihydrolipoylprotein + NAD+ <=> Lipoylprotein + NADH + H+ (R03815, EC 1.8.1.4). Catalysed by dihydrolipoyl dehydrogenase: lpdA, AAZ33_18040.
4. From the substrate of step 2: Glycine + Tetrahydrofolate => Ammonia + 5,10-Methylenetetrahydrofolate. Glycine + Tetrahydrofolate + NAD+ <=> 5,10-Methylenetetrahydrofolate + Ammonia + CO2 + NADH + H+ (R01221, EC 1.4.1.27). Catalysed by glycine cleavage system P protein (glycine dehydrogenase): gcvP; dihydrolipoyl dehydrogenase: lpdA, AAZ33_18040; glycine cleavage system T protein (aminomethyltransferase): gcvT; glycine cleavage system H protein: gcvH (AAZ33_15620).

Serine biosynthesis, glycerate-3P => serine (module M00020, complete in this genome):
1. 3-Phospho-D-glycerate => 3-Phosphonooxypyruvate. 3-Phospho-D-glycerate + NAD+ <=> 3-Phosphonooxypyruvate + NADH + H+ (R01513, EC 1.1.1.95). Catalysed by D-3-phosphoglycerate dehydrogenase / 2-oxoglutarate reductase: serA (AAZ33_15660).
2. 3-Phosphonooxypyruvate => O-Phospho-L-serine. O-Phospho-L-serine + 2-Oxoglutarate <=> 3-Phosphonooxypyruvate + L-Glutamate (R04173, EC 2.6.1.52). Catalysed by phosphoserine aminotransferase: serC (AAZ33_11445).
3. O-Phospho-L-serine => L-Serine. O-Phospho-L-serine + H2O <=> L-Serine + Orthophosphate (R00582, EC 3.1.3.3). Catalysed by phosphoserine phosphatase: serB (AAZ33_02535).

Pyruvate oxidation, pyruvate => acetyl-CoA (module M00307, complete in this genome):
1. Pyruvate + Thiamin diphosphate => 2-(alpha-Hydroxyethyl)thiamine diphosphate. Pyruvate + Thiamin diphosphate <=> 2-(alpha-Hydroxyethyl)thiamine diphosphate + CO2 (R00014, EC 1.2.4.1). Catalysed by pyruvate dehydrogenase E1 component: aceE (AAZ33_03130).
2. 2-(alpha-Hydroxyethyl)thiamine diphosphate + Enzyme N6-(lipoyl)lysine <=> [Dihydrolipoyllysine-residue acetyltransferase] S-acetyldihydrolipoyllysine + Thiamin diphosphate (R03270, EC 1.2.4.1). Catalysed by pyruvate dehydrogenase E1 component: aceE.
3. [Dihydrolipoyllysine-residue acetyltransferase] S-acetyldihydrolipoyllysine => Acetyl-CoA + Enzyme N6-(dihydrolipoyl)lysine. Acetyl-CoA + Enzyme N6-(dihydrolipoyl)lysine <=> CoA + [Dihydrolipoyllysine-residue acetyltransferase] S-acetyldihydrolipoyllysine (R02569, EC 2.3.1.12). Catalysed by pyruvate dehydrogenase E2 component (dihydrolipoyllysine-residue acetyltransferase): aceF (AAZ33_03135).
* Alternative to steps 1-3: Pyruvate => Acetyl-CoA. Pyruvate + CoA + NAD+ <=> Acetyl-CoA + CO2 + NADH + H+ (R00209, EC 1.2.1.104). Catalysed by pyruvate dehydrogenase E1 component: aceE; dihydrolipoyl dehydrogenase: lpdA, AAZ33_18040; pyruvate dehydrogenase E2 component (dihydrolipoyllysine-residue acetyltransferase): aceF. Alternatively: 2 Reduced ferredoxin + Acetyl-CoA + CO2 + 2 H+ <=> 2 Oxidized ferredoxin + Pyruvate + CoA (R01196, EC 1.2.7.1). Catalysed by pyruvate-ferredoxin/flavodoxin oxidoreductase: nifJ (AAZ33_09115), nifJ (AAZ33_13220). Alternatively: Pyruvate + CoA + Oxidized flavodoxin <=> Acetyl-CoA + CO2 + Reduced flavodoxin (R10866, EC 1.2.8.1). Catalysed by pyruvate-ferredoxin/flavodoxin oxidoreductase: nifJ.
4. Enzyme N6-(dihydrolipoyl)lysine => Enzyme N6-(lipoyl)lysine. Reaction R07618 (lpdA, AAZ33_18040), as in step 6 of module M00009.

Cysteine biosynthesis, serine => cysteine (module M00021, complete in this genome):
1. L-Serine => O-Acetyl-L-serine. L-Serine + Acetyl-CoA <=> O-Acetyl-L-serine + CoA (R00586, EC 2.3.1.30). Catalysed by serine O-acetyltransferase: AAZ33_09980, cysE (AAZ33_17895).
2. O-Acetyl-L-serine + Hydrogen sulfide => L-Cysteine. O-Acetyl-L-serine + Hydrogen sulfide <=> L-Cysteine + Acetate (R00897, EC 2.5.1.47). Catalysed by cysteine synthase: cysK (AAZ33_05885).

Phosphate acetyltransferase-acetate kinase pathway, acetyl-CoA => acetate (module M00579, complete in this genome):
1. Acetyl-CoA <=> Acetyl phosphate. Acetyl-CoA + Orthophosphate <=> CoA + Acetyl phosphate (R00230, EC 2.3.1.8). Catalysed by phosphate acetyltransferase: pta (AAZ33_12515).
2. Acetyl phosphate <=> Acetate. ATP + Acetate <=> ADP + Acetyl phosphate (R00315, EC 2.7.2.1). Catalysed by acetate kinase: ackA (AAZ33_12510).

Reductive pentose phosphate cycle (Calvin cycle) (module M00165, partly present):
1. CO2 + D-Ribulose 1,5-bisphosphate => 3-Phospho-D-glycerate. Reaction R00024. No gene is listed for this step.
2. 3-Phospho-D-glycerate <=> 3-Phospho-D-glyceroyl phosphate. Reaction R01512 (pgk), as in step 7 of module M00001.
3. 3-Phospho-D-glyceroyl phosphate <=> D-Glyceraldehyde 3-phosphate. Reaction R01061 (gapA), as in step 6 of module M00001.
4. D-Glyceraldehyde 3-phosphate <=> Glycerone phosphate. Reaction R01015 (tpiA), as in step 5 of module M00001.
5. D-Glyceraldehyde 3-phosphate + Glycerone phosphate <=> D-Fructose 1,6-bisphosphate. Reaction R01068 (fbaA), as in step 4 of module M00001.
6. D-Fructose 1,6-bisphosphate => D-Fructose 6-phosphate. D-Fructose 1,6-bisphosphate + H2O <=> D-Fructose 6-phosphate + Orthophosphate (R00762, EC 3.1.3.11). Catalysed by fructose-1,6-bisphosphatase II: glpX (AAZ33_17830); fructose-1,6-bisphosphatase I: fbp (AAZ33_01750).
7. D-Fructose 6-phosphate + D-Glyceraldehyde 3-phosphate <=> D-Erythrose 4-phosphate + D-Xylulose 5-phosphate. Reaction R01067 (AAZ33_06430, AAZ33_06435, tkt), as in step 8 of module M00004.
8. D-Erythrose 4-phosphate + Glycerone phosphate => Sedoheptulose 1,7-bisphosphate. Sedoheptulose 1,7-bisphosphate <=> Glycerone phosphate + D-Erythrose 4-phosphate (R01829, EC 4.1.2.13). Catalysed by fructose-bisphosphate aldolase, class II: fbaA.
9. From the product of step 7: D-Erythrose 4-phosphate + D-Fructose 6-phosphate <=> Sedoheptulose 7-phosphate + D-Glyceraldehyde 3-phosphate. Reaction R08575 (tal), as in step 7 of module M00004.
10. From the product of step 8: Sedoheptulose 1,7-bisphosphate => Sedoheptulose 7-phosphate. Reaction R01845. No gene is listed for this step.
11. Sedoheptulose 7-phosphate + D-Glyceraldehyde 3-phosphate <=> D-Ribose 5-phosphate + D-Xylulose 5-phosphate. Reaction R01641 (AAZ33_06430, AAZ33_06435, tkt), as in step 6 of module M00004.
12. D-Ribose 5-phosphate <=> D-Ribulose 5-phosphate. Reaction R01056 (rpiA, rpiB), as in step 5 of module M00004.
13. From the product of step 11: D-Xylulose 5-phosphate <=> D-Ribulose 5-phosphate. Reaction R01529 (rpe), as in step 4 of module M00004.
14. D-Ribulose 5-phosphate => D-Ribulose 1,5-bisphosphate. Reaction R01523. No gene is listed for this step.

Reductive citrate cycle (Arnon-Buchanan cycle) (module M00173, partly present):
1. Acetyl-CoA <=> Pyruvate. Reaction R01196 (nifJ), as in the alternative to steps 1-3 of module M00307. Alternatively: Reaction R10866 (nifJ), as in the alternative to steps 1-3 of module M00307.
2. Pyruvate => Phosphoenolpyruvate. ATP + Pyruvate + H2O <=> AMP + Phosphoenolpyruvate + Orthophosphate (R00199, EC 2.7.9.2). Catalysed by pyruvate, water dikinase: ppsA (AAZ33_09160).
3. Phosphoenolpyruvate => Oxaloacetate. Orthophosphate + Oxaloacetate <=> H2O + Phosphoenolpyruvate + CO2 (R00345, EC 4.1.1.31). Catalysed by phosphoenolpyruvate carboxylase: ppc (AAZ33_18070).
4. Oxaloacetate <=> (S)-Malate. Reaction R00342 (mdh), as in step 10 of module M00009.
5. (S)-Malate <=> Fumarate. Reaction R01082 (AAZ33_11200, fumC), as in step 9 of module M00009.
6. Fumarate <=> Succinate. Reaction R02164 (sdhA, AAZ33_13670, sdhC, sdhD, frdA, AAZ33_01520, frdC, frdD), as in step 8 of module M00009.
7. Succinate <=> Succinyl-CoA. Reaction R00405 (sucD, sucC), as in step 7 of module M00009.
8. Succinyl-CoA <=> 2-Oxoglutarate. Reaction R01197. No gene is listed for this step.
9. 2-Oxoglutarate <=> Isocitrate. Reaction R00267 (icd), as in step 3 of module M00009.
10. Isocitrate => cis-Aconitate. Reaction R01900 (acnB), as in step 2 of module M00009.
11. cis-Aconitate => Citrate. Reaction R01325 (acnB), as in step 2 of module M00009.
12. Citrate => (3S)-Citryl-CoA. Reaction R01322. No gene is listed for this step.
13. (3S)-Citryl-CoA => Oxaloacetate + Acetyl-CoA. Reaction R00354. No gene is listed for this step.

Further reactions:
* Acetyl-CoA => Malonyl-CoA. ATP + Acetyl-CoA + HCO3- <=> ADP + Orthophosphate + Malonyl-CoA (R00742, EC 6.4.1.2). Catalysed by acetyl-CoA carboxylase, biotin carboxylase subunit: accC (AAZ33_16310); acetyl-CoA carboxylase carboxyl transferase subunit alpha: accA (AAZ33_03565); acetyl-CoA carboxylase carboxyl transferase subunit beta: accD (AAZ33_12585); acetyl-CoA carboxylase biotin carboxyl carrier protein: accB (AAZ33_16305).
* Acetoacetyl-CoA <=> Acetyl-CoA. 2 Acetyl-CoA <=> CoA + Acetoacetyl-CoA (R00238, EC 2.3.1.9). Catalysed by acetyl-CoA C-acetyltransferase: AAZ33_10250.
* Hydrogen peroxide => Oxygen. 2 Hydrogen peroxide <=> Oxygen + 2 H2O (R00009, EC 1.11.1.6). Catalysed by catalase: AAZ33_07050.
* Glycine => L-Serine. 5,10-Methylenetetrahydrofolate + Glycine + H2O <=> Tetrahydrofolate + L-Serine (R00945, EC 2.1.2.1). Catalysed by glycine hydroxymethyltransferase: AAZ33_14995.
* (S)-Malate <=> Pyruvate. (S)-Malate + NAD+ <=> Pyruvate + CO2 + NADH + H+ (R00214, EC 1.1.1.38). Catalysed by malate dehydrogenase (oxaloacetate-decarboxylating): AAZ33_06055.
* Acetate => Acetyl-CoA. ATP + Acetate + CoA <=> AMP + Diphosphate + Acetyl-CoA (R00235, EC 6.2.1.1). Catalysed by acetyl-CoA synthetase: acs (AAZ33_00885).
* CO2 => Formate. CO2 + Hydrogen <=> Formate (R12754, EC 1.17.98.5). Catalysed by formate dehydrogenase (hydrogenase) / hydrogen-dependent carbon dioxide reductase: fdhF (AAZ33_15435).
* Formate + Tetrahydrofolate => 10-Formyltetrahydrofolate. Tetrahydrofolate + Formate + ATP <=> ADP + Orthophosphate + 10-Formyltetrahydrofolate (R00943, EC 6.3.4.3). Catalysed by formate--tetrahydrofolate ligase: AAZ33_08810.
* 10-Formyltetrahydrofolate => 5,10-Methenyltetrahydrofolate. 5,10-Methenyltetrahydrofolate + H2O <=> 10-Formyltetrahydrofolate + H+ (R01655, EC 3.5.4.9). Catalysed by methylenetetrahydrofolate dehydrogenase (NADP+) / methenyltetrahydrofolate cyclohydrolase: folD (AAZ33_14230).
* 5,10-Methenyltetrahydrofolate => 5,10-Methylenetetrahydrofolate. 5,10-Methylenetetrahydrofolate + NADP+ <=> 5,10-Methenyltetrahydrofolate + NADPH (R01220, EC 1.5.1.5). Catalysed by methylenetetrahydrofolate dehydrogenase (NADP+) / methenyltetrahydrofolate cyclohydrolase: folD.
* 5,10-Methylenetetrahydrofolate => 5-Methyltetrahydrofolate. 5-Methyltetrahydrofolate + NAD+ <=> 5,10-Methylenetetrahydrofolate + NADH + H+ (R07168, EC 1.5.1.54). Catalysed by methylenetetrahydrofolate reductase (NADH): metF (AAZ33_18075).
* 3-Oxopropanoate => Acetyl-CoA. 3-Oxopropanoate + CoA + NAD+ <=> Acetyl-CoA + CO2 + NADH + H+ (R00705, EC 1.2.1.18, 1.2.1.27). Catalysed by malonate-semialdehyde dehydrogenase (acetylating) / methylmalonate-semialdehyde dehydrogenase: AAZ33_08555.
* 3-Oxopropanoate => Acetyl-CoA. 3-Oxopropanoate + CoA + NADP+ <=> Acetyl-CoA + CO2 + NADPH + H+ (R00706, EC 1.2.1.18). Catalysed by malonate-semialdehyde dehydrogenase (acetylating) / methylmalonate-semialdehyde dehydrogenase: AAZ33_08555.
* 2-Dehydro-3-deoxy-D-gluconate => 2-Dehydro-3-deoxy-6-phospho-D-gluconate. ATP + 2-Dehydro-3-deoxy-D-gluconate <=> ADP + 2-Dehydro-3-deoxy-6-phospho-D-gluconate (R01541, EC 2.7.1.45). Catalysed by 2-dehydro-3-deoxygluconokinase: AAZ33_17585.
* Oxaloacetate => Phosphoenolpyruvate. ATP + Oxaloacetate <=> ADP + Phosphoenolpyruvate + CO2 (R00341, EC 4.1.1.49). Catalysed by phosphoenolpyruvate carboxykinase (ATP): pckA (AAZ33_17115).
* (S)-Malate <=> Pyruvate + CO2. (S)-Malate + NADP+ <=> Pyruvate + CO2 + NADPH + H+ (R00216, EC 1.1.1.40). Catalysed by malate dehydrogenase (oxaloacetate-decarboxylating)(NADP+): maeB (AAZ33_05830).
* D-Ribose 5-phosphate <=> 5-Phospho-alpha-D-ribose 1-diphosphate. ATP + D-Ribose 5-phosphate <=> AMP + 5-Phospho-alpha-D-ribose 1-diphosphate (R01049, EC 2.7.6.1). Catalysed by ribose-phosphate pyrophosphokinase: prs (AAZ33_07260).
* (Z)-But-2-ene-1,2,3-tricarboxylate <=> (2S,3R)-3-Hydroxybutane-1,2,3-tricarboxylate. (2S,3R)-3-Hydroxybutane-1,2,3-tricarboxylate <=> (Z)-But-2-ene-1,2,3-tricarboxylate + H2O (R04425, EC 4.2.1.99). Catalysed by aconitate hydratase 2 / 2-methylisocitrate dehydratase: acnB.
* Crotonoyl-CoA => Butanoyl-CoA. Butanoyl-CoA + NAD+ <=> Crotonoyl-CoA + NADH + H+ (R01171, EC 1.3.1.44). Catalysed by enoyl-[acyl-carrier protein] reductase / trans-2-enoyl-CoA reductase (NAD+): AAZ33_09515.
* 2-Oxoglutarate => Succinyl-CoA. 2-Oxoglutarate + CoA + NAD+ <=> Succinyl-CoA + CO2 + NADH + H+ (R08549, EC 1.2.1.105). Catalysed by 2-oxoglutarate dehydrogenase E1 component: sucA; dihydrolipoyl dehydrogenase: lpdA, AAZ33_18040; 2-oxoglutarate dehydrogenase E2 component (dihydrolipoamide succinyltransferase): odhB.
* alpha-D-Glucose 6-phosphate <=> beta-D-Fructose 6-phosphate (R02740, EC 5.3.1.9). Catalysed by glucose-6-phosphate isomerase: pgi.
* L-Serine => Ammonia + Pyruvate. L-Serine <=> Pyruvate + Ammonia (R00220, EC 4.3.1.17, 4.3.1.19). Catalysed by L-serine dehydratase: AAZ33_09380, AAZ33_11795; threonine dehydratase: ilvA (AAZ33_00330), tdcB (AAZ33_04740).
* Ammonia => Carbamoyl phosphate. ATP + Ammonia + HCO3- <=> ADP + Carbamoyl phosphate + H2O (R00150, EC 2.7.2.2). Catalysed by carbamate kinase: AAZ33_07105, arcC (AAZ33_16560).
* Formate => CO2. Formate + NAD+ <=> H+ + CO2 + NADH (R00519, EC 1.17.1.9). Catalysed by formate dehydrogenase major subunit: fdnG (AAZ33_17410).
* D-Gluconic acid => 6-Phospho-D-gluconate. ATP + D-Gluconic acid <=> ADP + 6-Phospho-D-gluconate (R01737, EC 2.7.1.12). Catalysed by gluconokinase: gntK (AAZ33_00555).

Modules complete in this genome:
* Serine biosynthesis, glycerate-3P => serine (M00020)
* Cysteine biosynthesis, serine => cysteine (M00021)
* Citrate cycle, first carbon oxidation, oxaloacetate => 2-oxoglutarate (M00010)
* Citrate cycle, second carbon oxidation, 2-oxoglutarate => oxaloacetate (M00011)
* Glycolysis, core module involving three-carbon compounds (M00002)
* Pentose phosphate pathway (Pentose phosphate cycle) (M00004)
* PRPP biosynthesis, ribose-5P => PRPP (M00005)
* Pentose phosphate pathway, oxidative phase, glucose-6P => ribulose-5P (M00006)
* Glycolysis (Embden-Meyerhof pathway), glucose => pyruvate (M00001)
* Pentose phosphate pathway, non-oxidative phase, fructose-6P => ribose-5P (M00007)
* Entner-Doudoroff pathway, glucose-6P => glyceraldehyde-3P + pyruvate (M00008)
* Citrate cycle (TCA cycle, Krebs cycle) (M00009)
* Glycine cleavage system (M00621)
* Phosphate acetyltransferase-acetate kinase pathway, acetyl-CoA => acetate (M00579)
* CAM (Crassulacean acid metabolism), dark (M00168)
* Pyruvate oxidation, pyruvate => acetyl-CoA (M00307)
